AGORA2 Escherichia coli P0305260 11: Aminosugar metabolism
Organism: Escherichia coli P0305260 11
12 reactions and 12 genes.

- N-acetylneuraminate → N-acetyl-D-mannosamine + Pyruvate in the cytosol. N-Acetylneuraminate lyase (EC 4.1.3.3), encoded by ECP030526011_RS17410.
- N-acetyl-D-mannosamine + ATP → N-acetyl-D-mannosamine 6-phosphate(2-) + ADP + proton in the cytosol. N-Acetyl-D-Mannosamine Kinase (EC 2.7.1.60), encoded by ECP030526011_RS17395.
- N-acetyl-D-mannosamine 6-phosphate(2-) ⇌ N-acetyl-D-glucosamine 6-phosphate(2-) in the cytosol. N-acetylmannosamine 6-phosphate epimerase (EC 5.1.3.9), encoded by ECP030526011_RS17400.
- Water + UDP-N-acetyl-alpha-D-glucosamine(2-) ⇌ N-acetyl-D-mannosamine + proton + UDP in the cytosol. UDP-N-acetyl-D-glucosamine 2-epimerase (Hydrolysis) (EC 3.2.1.183, 5.1.3.14, 5.1.3.7), encoded by ECP030526011_RS20340 or ECP030526011_RS11210.
- N-Acetyl-D-glucosamine 1-phosphate + proton + UTP → Diphosphate + UDP-N-acetyl-alpha-D-glucosamine(2-) in the cytosol. UDP-N-Acetylglucosamine Diphosphorylase (EC 2.7.7.23), encoded by 1116085.3.4021_5_4.peg.
- UDP-N-acetyl-alpha-D-glucosamine(2-) ⇌ UDP-N-acetyl-D-mannosamine in the cytosol. UDP-N-acetylglucosamine 2-epimerase (EC 5.1.3.14), encoded by ECP030526011_RS20340 or ECP030526011_RS11210.
- Water + 2 Nicotinamide adenine dinucleotide + UDP-N-acetyl-D-mannosamine → 3 proton + 2 Nicotinamide adenine dinucleotide - reduced + UDP-N-acetyl-D-mannosaminouronate in the cytosol. UDP-N-acetyl-D-mannosamine oxidoreductase (EC 1.1.1.336), encoded by ECP030526011_RS20345.
- UDP-N-acetyl-alpha-D-glucosamine(2-) ⇌ UDP-N-acetyl-D-galactosamine(2-) in the cytosol. UDP-N-Acetylglucosamine 4-Epimerase (EC 5.1.3.7), encoded by ECP030526011_RS04245 or ECP030526011_RS04245.
- (R)-3-Hydroxytetradecanoyl-[acyl-carrier protein] + UDP-N-acetyl-alpha-D-glucosamine(2-) ⇌ acyl carrier protein + UDP-3-O-(3-hydroxytetradecanoyl)-N-acetylglucosamine in the cytosol. UDP-N-acetylglucosamine acyltransferase (EC 2.3.1.129), encoded by ECP030526011_RS00865.
- Phosphoenolpyruvate + UDP-N-acetyl-alpha-D-glucosamine(2-) ⇌ hydrogenphosphate + UDP-N-acetyl-3-O-(1-carboxyvinyl)-D-glucosamine in the cytosol. UDP-N-acetylglucosamine 1-carboxyvinyltransferase (EC 2.5.1.7), encoded by ECP030526011_RS17240.
- D-Glucosamine 6-phosphate + Water → D-Fructose 6-phosphate + Ammonium in the cytosol. Glucosamine-6-Phosphate Deaminase (EC 3.5.99.6), encoded by ECP030526011_RS03815.
- D-Fructose 6-phosphate + L-glutamine → D-Glucosamine 6-phosphate + L-glutamate in the cytosol. Glutamine-Fructose-6-Phosphate Transaminase (EC 2.6.1.16), encoded by 1116085.3.4020.peg.

Genes: ECP030526011_RS17410, ECP030526011_RS17400, ECP030526011_RS17395, ECP030526011_RS03815, 1116085.3.4020.peg, ECP030526011_RS20345, ECP030526011_RS20340, ECP030526011_RS11210, ECP030526011_RS04245, ECP030526011_RS00865, ECP030526011_RS17240, 1116085.3.4021_5_4.peg